Cardiolipin Biosynthesis CL(14:1(11Z)/14:1(9Z)/18:1(11Z)/26:0) (PW009648)

Organism: Saccharomyces cerevisiae S288C
Source: YMDB

Reactions of these enzymes among the pathway's metabolites:
1. PA(14:1(11Z)/14:1(9Z)) + Hydrogen Ion + Cytidine triphosphate => Pyrophosphate + CDP-DG(14:1(11Z)/14:1(9Z)); enzyme: Phosphatidate cytidylyltransferase (CDS1), Phosphatidate cytidylyltransferase, mitochondrial (TAM41)
2. CDP-DG(14:1(11Z)/14:1(9Z)) + Glycerol 3-phosphate => PGP(16:0/16:0) + Hydrogen Ion + Cytidine monophosphate; enzyme: CDP-diacylglycerol--glycerol-3-phosphate 3-phosphatidyltransferase (PGS1)
3. PGP(16:0/16:0) + water => phosphate + PG(16:0/16:0); enzyme: Phosphatidylglycerophosphatase GEP4, mitochondrial (GEP4)
4. PG(16:0/16:0) + CDP-DG(18:1(11Z)/26:0) => Cytidine monophosphate + Hydrogen Ion + CL(14:1(11Z)/14:1(9Z)/18:1(11Z)/26:0); enzyme: Cardiolipin synthase (CRD1)
5. CL(14:1(11Z)/14:1(9Z)/18:1(11Z)/26:0) => 1-MLCL(0:0/16:0/16:0/16:0); enzyme: Cld1p (N1P9W4)
6. 2-MLCL(16:0/16:0/16:0/0:0) => CL(14:1(11Z)/14:1(9Z)/18:1(11Z)/26:0); enzyme: Taz1p (N1NWI7)

Proteins:
Probable 1-acyl-sn-glycerol-3-phosphate acyltransferase (SLC1, YDL052C, P33333); Glycerol-3-phosphate O-acyltransferase 1 (GPT1, YBL011W, P32784); Glycerol-3-phosphate O-acyltransferase 2 (GPT2, YKR067W, P36148); Lysophospholipid acyltransferase (ALE1, YOR175C, Q08548); CDP-diacylglycerol--glycerol-3-phosphate 3-phosphatidyltransferase (PGS1, YCL004W, P25578); Phosphatidate cytidylyltransferase (CDS1, YBR029C, P38221); Cardiolipin synthase (CRD1, YDL142C, Q07560); Lipase 5 (TGL5, YOR081C, Q12043); Lipase 4 (TGL4, YKR089C, P36165); Phosphatidylglycerophosphatase GEP4, mitochondrial (GEP4, YHR100C, P38812); Taz1p (N1NWI7); Cld1p (N1P9W4); Mitochondrial distribution and morphology protein 35 (MDM35, YKL053C-A, O60200); Mitochondrial distribution and morphology protein 10 (MDM10, YAL010C, P18409); Maintenance of mitochondrial morphology protein 1 (MMM1, YLL006W, P41800); Mitochondrial distribution and morphology protein 34 (MDM34, YGL219C, P53083); Phosphatidate cytidylyltransferase, mitochondrial (TAM41, YGR046W, P53230); Protein UPS1, mitochondrial (UPS1, YLR193C, Q05776); Lysophosphatidic acid:oleoyl-CoA acyltransferase 1 (LOA1, YPR139C, Q06508); Mitochondrial distribution and morphology protein 12 (MDM12, YOL009C, Q92328)

Metabolites:
Coenzyme A; Glycerol 3-phosphate; Pyrophosphate; LPA(16:0/0:0); Cytidine triphosphate; Palmityl-CoA; Dihydroxyacetone phosphate; Cytidine monophosphate; NADPH; NADP; hexadec-2-enoyl-CoA; palmitoyl-CoA; hydron; water; phosphate; PA(16:0/16:1(9Z)); CL(14:1(11Z)/14:1(9Z)/18:1(11Z)/26:0); 1-MLCL(0:0/16:0/16:0/16:0); 2-MLCL(16:0/16:0/16:0/0:0); CDP-DG(14:1(11Z)/14:1(9Z)); CDP-DG(18:1(11Z)/26:0); PA(14:1(11Z)/14:1(9Z)); PGP(16:0/16:0); PG(16:0/16:0); Glycerone phosphate